761_or_mb1_mdr_rdr_dp_mb2_lib_bz_fix (JorgeAEP/JorgeEspejel_MasterThesis): Aromatic Compounds Degradation, B Ketoadipate pathway
Organism: an organism or community that the file does not name
8 reactions and 11 genes.
The model file names no subsystems; reactions are grouped by the subsystem or pathway that their identifiers have in BiGG, VMH, KEGG or MetaCyc, so a group may be only a fragment of its pathway.

reaction | equation | compartment | EC | gene rule | PMID
4 hydroxybenzoate NADPHoxygen oxidoreductase  3 hydroxylating | 4-Hydroxybenzoate + H+ + NADPH + O2 -> 3,4-Dihydroxybenzoate + H2O + NADP+ | cytosol | 1.14.13.2, 1.14.13.33 | CMKDEE_01960 | -
Protocatechuate 3 4 dioxygenase | 3,4-Dihydroxybenzoate + O2 -> Cis,cis-Butadiene-1,2,4-tricarboxylate + 2 H+ | cytosol | 1.13.11.3 | CMKDEE_04471 and CMKDEE_04472 | -
3 carboxy cis cis muconate cycloisomerase | H+ + Cis,cis-Butadiene-1,2,4-tricarboxylate -> 4-Carboxymuconolactone | cytosol | 5.5.1.2 | CMKDEE_00437 | -
4-CARBOXYMUCONOLACTONE-DECARBOXYLASE-RXN | H+ + 4-Carboxymuconolactone -> CO2 + 5-Oxo-4,5-dihydrofuran-2-acetate | cytosol | 4.1.1.44 | CMKDEE_04469 or CMKDEE_00166 | -
3-oxoadipate enol-lactone hydrolase | 5-Oxo-4,5-dihydrofuran-2-acetate + H2O -> 3-Oxoadipate + H+ | cytosol | 3.1.1.24 | CMKDEE_04469 | -
3-oxoadipate CoA-transferase | 3-Oxoadipate + Succinyl-CoA -> 3-Oxoadipyl-CoA + Succinate | cytosol | 2.8.3.6 | CMKDEE_04463 and CMKDEE_04464 | -
VanillinNAD oxidoreductase | H2O + NAD+ + Vanillin -> 2 H+ + NADH + Vanillate | cytosol | 1.2.1.67 | CMKDEE_01963 | -
Vanillateoxygen oxidoreductase  demethylating | H+ + NADH + O2 + Vanillate -> 3,4-Dihydroxybenzoate + Formaldehyde + H2O + NAD+ | cytosol | 1.14.13.82 | CMKDEE_04032 and CMKDEE_04034 | -